Pyruvate metabolism in Blautia nov ERR2221265
Subsystem of AGORA2 Blautia nov ERR2221265, a genome-scale metabolic model of Blautia nov ERR2221265, version 2.01. It holds 19 reactions and 25 genes.

- Aminoacetaldehyde + Water + Nicotinamide adenine dinucleotide <-> Glycine + 2 proton + Nicotinamide adenine dinucleotide - reduced in the cytosol. aldehyde dehydrogenase (aminoacetaldehyde, nad[c]) (EC 1.2.1.3), encoded by ERR2221265.contigs.RAST.CDS.513 or ERR2221265.contigs.RAST.CDS.675.
- Acetaldehyde + Coenzyme A + Nicotinamide adenine dinucleotide <-> Acetyl-CoA + proton + Nicotinamide adenine dinucleotide - reduced in the cytosol. acetaldehyde dehydrogenase (acetylating) (EC 1.2.1.10), encoded by ERR2221265.contigs.RAST.CDS.2294.
- Acetyl-CoA + Carboxybiotin-carboxyl-carrier protein -> Holocarboxylase (biotin covalent bound to Lys residue of apoC) + Malonyl-CoA in the cytosol. Acetyl-CoA:carbon-dioxide ligase (ADP-forming) (EC 6.4.1.2), encoded by ERR2221265.contigs.RAST.CDS.2931 and (ERR2221265.contigs.RAST.CDS.2931 or ERR2221265.contigs.RAST.CDS.1363).
- Acetyl-CoA + Carbon dioxide + Reduced ferredoxin <-> Coenzyme A + Oxidized ferredoxin + proton + Pyruvate in the cytosol. Pyruvate-flavodoxin oxidoreductase (EC 1.2.7.-) (EC 1.2.7.1), encoded by ERR2221265.contigs.RAST.CDS.3402.
- D-lactate + Nicotinamide adenine dinucleotide <-> proton + Nicotinamide adenine dinucleotide - reduced + Pyruvate in the cytosol. D-Lactate Dehydrogenase (EC 1.1.1.28), encoded by ERR2221265.contigs.RAST.CDS.2897.
- Coenzyme A + Pyruvate -> Acetyl-CoA + Formate in the cytosol. pyruvate formate lyase (EC 2.3.1.54), encoded by (ERR2221265.contigs.RAST.CDS.1859 or ERR2221265.contigs.RAST.CDS.973 or ERR2221265.contigs.RAST.CDS.1720) or (ERR2221265.contigs.RAST.CDS.974 or ERR2221265.contigs.RAST.CDS.1858 or ERR2221265.contigs.RAST.CDS.1721).
- Acetyl-CoA + hydrogenphosphate <-> Acetyl phosphate + Coenzyme A in the cytosol. phosphotransacetylase (EC 2.3.1.8), encoded by ERR2221265.contigs.RAST.CDS.2845.
- Acetate + ATP <-> Acetyl phosphate + ADP in the cytosol. acetate kinase (EC 2.7.2.1), encoded by ERR2221265.contigs.RAST.CDS.2846.
- D-Glyceraldehyde + proton + Nicotinamide adenine dinucleotide - reduced <-> Glycerol + Nicotinamide adenine dinucleotide in the cytosol. alcohol dehydrogenase (glycerol) (EC 1.1.1.1), encoded by ERR2221265.contigs.RAST.CDS.2294 or ERR2221265.contigs.RAST.CDS.1894 or ERR2221265.contigs.RAST.CDS.1074 or ERR2221265.contigs.RAST.CDS.676.
- butanol + Nicotinamide adenine dinucleotide <-> Butanal + proton + Nicotinamide adenine dinucleotide - reduced in the cytosol. alcohol dehydrogenase (butanol) (EC 1.1.1.-), encoded by (ERR2221265.contigs.RAST.CDS.2440 or ERR2221265.contigs.RAST.CDS.2052) and unknown gene.
- 2 Ferricytochrome c + L-lactate -> 2 Ferrocytochrome C + 2 proton + Pyruvate in the cytosol. L-Lactate dehydrogenase, irreversible, encoded by ERR2221265.contigs.RAST.CDS.2015.
- L-lactate + Ubiquinone-8 -> Pyruvate + Ubiquinol-8 in the cytosol. L-Lactate dehydrogenase (ubiquinone) (EC 1.1.2.3), encoded by ERR2221265.contigs.RAST.CDS.2015.
- L-lactate + Menaquinone 8 -> Menaquinol 8 + Pyruvate in the cytosol. L-Lactate dehydrogenase (menaquinone) (EC 1.1.2.3), encoded by ERR2221265.contigs.RAST.CDS.2015.
- L-malate + Nicotinamide adenine dinucleotide phosphate -> Carbon dioxide + Nicotinamide adenine dinucleotide phosphate - reduced + Pyruvate in the cytosol. Malic Enzyme (NADP) (EC 1.1.1.40), encoded by ERR2221265.contigs.RAST.CDS.589.
- Dihydroxyacetone phosphate -> methylglyoxal + hydrogenphosphate in the cytosol. Methylglyoxal Synthase (EC 4.2.3.3), encoded by ERR2221265.contigs.RAST.CDS.2966.
- Reduced glutathione + methylglyoxal -> (R)-S-lactoylglutathionate(1-) in the cytosol. Lactoylglutathione Lyase (EC 4.4.1.5), encoded by ERR2221265.contigs.RAST.CDS.934.
- Water + (R)-S-lactoylglutathionate(1-) -> Reduced glutathione + proton + D-lactate in the cytosol. Hydroxyacylglutathione Hydrolase (EC 3.1.2.6), encoded by ERR2221265.contigs.RAST.CDS.1140.
- 2 Ferricytochrome c + D-lactate -> 2 Ferrocytochrome C + 2 proton + Pyruvate in the cytosol. D-Lactate dehydrogenase irreversible (EC 1.1.2.4, 1.1.2.5), encoded by ERR2221265.contigs.RAST.CDS.2897.
- D-lactate + Ubiquinone-8 -> Pyruvate + Ubiquinol-8 in the cytosol. D-lactate dehydrogenase (EC 1.1.2.4), encoded by ERR2221265.contigs.RAST.CDS.2897.

Genes: ERR2221265.contigs.RAST.CDS.513, ERR2221265.contigs.RAST.CDS.675, ERR2221265.contigs.RAST.CDS.2294, ERR2221265.contigs.RAST.CDS.2931, ERR2221265.contigs.RAST.CDS.1363, ERR2221265.contigs.RAST.CDS.2846, ERR2221265.contigs.RAST.CDS.1894, ERR2221265.contigs.RAST.CDS.1074, ERR2221265.contigs.RAST.CDS.676, ERR2221265.contigs.RAST.CDS.2440, ERR2221265.contigs.RAST.CDS.2052, ERR2221265.contigs.RAST.CDS.2897, ERR2221265.contigs.RAST.CDS.1140, ERR2221265.contigs.RAST.CDS.934, ERR2221265.contigs.RAST.CDS.2015, ERR2221265.contigs.RAST.CDS.589, ERR2221265.contigs.RAST.CDS.2966, ERR2221265.contigs.RAST.CDS.1859, ERR2221265.contigs.RAST.CDS.973, ERR2221265.contigs.RAST.CDS.1720, ERR2221265.contigs.RAST.CDS.974, ERR2221265.contigs.RAST.CDS.1858, ERR2221265.contigs.RAST.CDS.1721, ERR2221265.contigs.RAST.CDS.3402, ERR2221265.contigs.RAST.CDS.2845